387090.0 (lanl/friendlyNets): Fructose and mannose metabolism
Organism: Phocaeicola coprophilus
10 reactions and 9 genes.
The model file names no subsystems; reactions are grouped by the subsystem or pathway that their identifiers have in BiGG, VMH, KEGG or MetaCyc, so a group may be only a fragment of its pathway.

1. D-Fructose 1-phosphate D-glyceraldehyde-3-phosphate-lyase, EC 4.1.2.13
   D-fructose-1-phosphate <=> D-Glyceraldehyde + Glycerone-phosphate  (cytosol)
   Genes: QRO24832.1

2. L-Fuculose-1-phosphate lactaldehyde-lyase, EC 4.1.2.17
   L-Fuculose1-phosphate <=> L-Lactaldehyde + Glycerone-phosphate  (cytosol)
   Genes: QRO23613.1

3. GDP-L-fucose:NADP+ 4-oxidoreductase (3,5-epimerizing), EC 1.1.1.271
   GDP-L-fucose + NADP <=> NADPH + H+ + GDP-4-dehydro-D-rhamnose  (cytosol)
   Genes: QRO26059.1

4. L-fucose aldose-ketose-isomerase, EC 5.3.1.25, 5.3.1.3
   L-Fucose <=> L-Fuculose  (cytosol)
   Genes: QRO23611.1

5. ATP:L-fuculose 1-phosphotransferase, EC 2.7.1.51
   L-Fuculose + ATP => L-Fuculose1-phosphate + ADP + H+  (cytosol)
   Genes: QRO23614.1

6. D-Mannose 6-phosphate 1,6-phosphomutase, EC 5.4.2.8
   D-mannose-6-phosphate <=> D-Mannose1-phosphate  (cytosol)
   Genes: QRO23792.1

7. GTP:alpha-D-mannose-1-phosphate guanylyltransferase, EC 2.7.7.13
   D-Mannose1-phosphate + GTP => PPi + GDP-mannose  (cytosol)
   Genes: QRO26282.1 or QRO24067.1

8. GDP-mannose 4,6-hydro-lyase (GDP-4-dehydro-6-deoxy-D-mannose-forming), EC 4.2.1.47
   GDP-mannose => H2O + GDP-4-dehydro-D-rhamnose  (cytosol)
   Genes: QRO26058.1

9. GDP:D-mannose-1-phosphate guanylyltransferase, EC 2.7.7.22
   GDP + D-Mannose1-phosphate => Phosphate + GDP-mannose  (cytosol)
   Genes: QRO26282.1 or QRO24067.1

10. D-mannose-6-phosphate aldose-ketose-isomerase, EC 5.3.1.8
   D-mannose-6-phosphate => 6-O-phosphonato-beta-D-fructofuranose  (cytosol)